Alanine and Aspartate Metabolism in an organism or community that the file does not name
Subsystem of W291_S157.asm1 (Gibbons-Lab/2023_cdiff_venturelli), a genome-scale metabolic model of an organism or community that the file does not name. It holds 6 reactions and 16 genes.
The model file names no subsystems; reactions are grouped by the subsystem or pathway that their identifiers have in BiGG, VMH, KEGG or MetaCyc, so a group may be only a fragment of its pathway.

1. Alanine racemase (ALAR), EC 5.1.1.1
   L-Alanine <=> D-Alanine  (cytosol)
   Genes: W291_S157_k141_108_63 or W291_S157_k141_142_305 or W291_S157_k141_71_57 or W291_S157_k141_77_49 or W291_S157_k141_79_106 or W291_S157_k141_94_70

2. Aspartate racemase (ASPR), EC 5.1.1.13
   D-Aspartate <=> L-Aspartate  (cytosol)
   Genes: W291_S157_k141_114_183

3. Asparagine synthase (glutamine-hydrolysing) (ASNS1), EC 6.3.5.4
   L-Aspartate + ATP + L-Glutamine + H2O => AMP + L-Asparagine + L-Glutamate + H+ + Diphosphate  (cytosol)
   Genes: W291_S157_k141_108_67 or W291_S157_k141_92_34 or W291_S157_k141_94_44

4. L-asparaginase (ASNN), EC 3.5.1.1, 3.5.1.38, 3.5.5.4
   L-Asparagine + H2O => L-Aspartate + Ammonium  (cytosol)
   Genes: W291_S157_k141_108_67 or W291_S157_k141_92_34 or W291_S157_k141_94_44

5. Asparagine synthetase (ASNS2), EC 6.3.1.1, 6.3.5.4
   L-Aspartate + ATP + Ammonium => AMP + L-Asparagine + H+ + Diphosphate  (cytosol)
   Genes: W291_S157_k141_79_182

6. Aspartate transaminase (ASPTA), EC 2.6.1.1
   2-Oxoglutarate + L-Aspartate <=> L-Glutamate + Oxaloacetate  (cytosol)
   Genes: W291_S157_k141_126_28 or W291_S157_k141_130_218 or W291_S157_k141_130_81 or W291_S157_k141_142_297 or W291_S157_k141_143_1